A KEGG organism pathway
Organism: Streptomyces sp. VN1 (Prokaryotes > Bacteria > Actinomycetota > Streptomyces)
Derived from the reference map by orthology, which does not show that the pathway is active here.
Only part of this genome's gene assignments is listed here.

[Reactions]
- GTP => Formamidopyrimidine nucleoside triphosphate. GTP + H2O <=> Formamidopyrimidine nucleoside triphosphate (R00428, EC 3.5.4.16). Catalysed by GTP cyclohydrolase IA: folE (EZV63_19880).
- Formamidopyrimidine nucleoside triphosphate => 2,5-Diaminopyrimidine nucleoside triphosphate. Formamidopyrimidine nucleoside triphosphate + H2O <=> 2,5-Diaminopyrimidine nucleoside triphosphate + Formate (R05046, EC 3.5.4.16). Catalysed by GTP cyclohydrolase IA: folE.
- 2,5-Diaminopyrimidine nucleoside triphosphate <=> 2,5-Diamino-6-(5'-triphosphoryl-3',4'-trihydroxy-2'-oxopentyl)-amino-4-oxopyrimidine (R05048, EC 3.5.4.16). Catalysed by GTP cyclohydrolase IA: folE.
- 2,5-Diamino-6-(5'-triphosphoryl-3',4'-trihydroxy-2'-oxopentyl)-amino-4-oxopyrimidine => 7,8-Dihydroneopterin 3'-triphosphate. 7,8-Dihydroneopterin 3'-triphosphate + H2O <=> 2,5-Diamino-6-(5'-triphosphoryl-3',4'-trihydroxy-2'-oxopentyl)-amino-4-oxopyrimidine (R04639, EC 3.5.4.16). Catalysed by GTP cyclohydrolase IA: folE.
- 7,8-Dihydroneopterin => 6-(Hydroxymethyl)-7,8-dihydropterin. 7,8-Dihydroneopterin <=> Glycolaldehyde + 6-(Hydroxymethyl)-7,8-dihydropterin (R03504, EC 4.1.2.25). Catalysed by 7,8-dihydroneopterin aldolase/epimerase/oxygenase: folB (EZV63_19895).
- 6-(Hydroxymethyl)-7,8-dihydropterin => 6-Hydroxymethyl-7,8-dihydropterin diphosphate. ATP + 6-(Hydroxymethyl)-7,8-dihydropterin <=> AMP + 6-Hydroxymethyl-7,8-dihydropterin diphosphate (R03503, EC 2.7.6.3). Catalysed by 2-amino-4-hydroxy-6-hydroxymethyldihydropteridine diphosphokinase: folK (EZV63_19890).
- 6-(Hydroxymethyl)-7,8-dihydropterin => Dihydropteroate. 6-(Hydroxymethyl)-7,8-dihydropterin + 4-Aminobenzoate <=> Dihydropteroate + H2O (R03066, EC 2.5.1.15). Catalysed by dihydropteroate synthase: folP (EZV63_19910).
- 6-Hydroxymethyl-7,8-dihydropterin diphosphate => Dihydropteroate. 6-Hydroxymethyl-7,8-dihydropterin diphosphate + 4-Aminobenzoate <=> Diphosphate + Dihydropteroate (R03067, EC 2.5.1.15). Catalysed by dihydropteroate synthase: folP.
- GTP => 2,5-Diamino-6-(5-phospho-D-ribosylamino)pyrimidin-4(3H)-one. GTP + 4 H2O <=> Formate + 2,5-Diamino-6-(5-phospho-D-ribosylamino)pyrimidin-4(3H)-one + 2 Orthophosphate (R00425, EC 3.5.4.25). Catalysed by GTP cyclohydrolase II: ribA (EZV63_31595); 3,4-dihydroxy 2-butanone 4-phosphate synthase / GTP cyclohydrolase II: EZV63_05415.
- GTP => (8S)-3',8-Cyclo-7,8-dihydroguanosine 5'-triphosphate. GTP + S-Adenosyl-L-methionine + Reduced acceptor <=> (8S)-3',8-Cyclo-7,8-dihydroguanosine 5'-triphosphate + 5'-Deoxyadenosine + L-Methionine + Acceptor (R09394, EC 4.1.99.22). Catalysed by GTP 3',8-cyclase: moaA (EZV63_07330).
- (8S)-3',8-Cyclo-7,8-dihydroguanosine 5'-triphosphate => Precursor Z. (8S)-3',8-Cyclo-7,8-dihydroguanosine 5'-triphosphate + H2O <=> Precursor Z + Diphosphate (R11372, EC 4.6.1.17). Catalysed by cyclic pyranopterin monophosphate synthase: moaC (EZV63_14340).
- 7,8-Dihydroneopterin => 7,8-Dihydroxanthopterin. 7,8-Dihydroneopterin + Oxygen <=> 7,8-Dihydroxanthopterin + Formate + Glycolaldehyde (R11037, EC 1.13.11.81). Catalysed by 7,8-dihydroneopterin aldolase/epimerase/oxygenase: folB.
- 7,8-Dihydroneopterin <=> 7,8-Dihydromonapterin (R11073, EC 5.1.99.8). Catalysed by 7,8-dihydroneopterin aldolase/epimerase/oxygenase: folB.
- Chorismate => 4-Amino-4-deoxychorismate. Chorismate + L-Glutamine <=> 4-Amino-4-deoxychorismate + L-Glutamate (R01716, EC 2.6.1.85). Catalysed by para-aminobenzoate synthetase component I: EZV63_05950.

This pathway is Folate biosynthesis - Streptomyces sp. VN1.
KEGG pathway strv00790
Class: Metabolism > Metabolism of cofactors and vitamins
